Dethiosulfovibrio_0 (cgj-tang/MAMBO_MCMC_run): Histidine metabolism
Organism: Dethiosulfovibrio peptidovorans DSM 11002
14 reactions and 18 genes.
The model file names no subsystems; reactions are grouped by the subsystem or pathway that their identifiers have in BiGG, VMH, KEGG or MetaCyc, so a group may be only a fragment of its pathway.

- 2-Oxoglutarate + L-histidinol-phosphate ⇌ L-Glutamate + imidazole acetol-phosphate in the cytosol_0. 5-Amino-2-oxopentanoate:2-oxoglutarate aminotransferase (EC 2.6.1.9), encoded by (fig|469381.5.peg.1941) and (fig|469381.5.peg.984).
- L-Glutamate + Formamide → H2O + N-Formimino-L-glutamate in the cytosol_0. N-Formimino-L-glutamate formiminohydrolase (EC 3.5.3.8), encoded by (fig|469381.5.peg.1519) or (fig|469381.5.peg.1699).
- L-Glutamate + 5-Formiminotetrahydrofolate ⇌ Tetrahydrofolate + N-Formimino-L-glutamate in the cytosol_0. 5-Formiminotetrahydrofolate:L-glutamate N-formiminotransferase (EC 2.1.2.5), encoded by ((fig|469381.5.peg.1523) or (fig|469381.5.peg.1962)) or (fig|469381.5.peg.821).
- ATP + PRPP → PPi + H+ + Phosphoribosyl-ATP in the cytosol_0. 1 5 phospho D ribosyl ATP diphosphate phospho alpha D ribosyl transferase (EC 2.4.2.17), encoded by (fig|469381.5.peg.450) or ((fig|469381.5.peg.449) and unknown gene).
- H2O + Phosphoribosyl-ATP → PPi + 2 H+ + Phosphoribosyl-AMP in the cytosol_0. Phosphoribosyl-ATP pyrophosphohydrolase (EC 3.6.1.31), encoded by (fig|469381.5.peg.455) and (fig|469381.5.peg.455).
- H2O + Phosphoribosyl-AMP ⇌ phosphoribosylformiminoaicar-phosphate in the cytosol_0. 1-(5-phospho-D-ribosyl)-AMP 1,6-hydrolase (EC 3.5.4.19), encoded by (fig|469381.5.peg.455) and (fig|469381.5.peg.455).
- H+ + phosphoribosylformiminoaicar-phosphate ⇌ phosphoribulosylformimino-AICAR-phosphate in the cytosol_0. N 5 Phospho D ribosylformimino 5 amino 1 5 phospho D ribosyl 4 imidazolecarboxamide ketol isomerase (EC 5.3.1.16), encoded by fig|469381.5.peg.453.
- L-Glutamine + phosphoribulosylformimino-AICAR-phosphate → L-Glutamate + 2 H+ + D-erythro-imidazol-glycerol-phosphate + AICAR in the cytosol_0. Imidazole-glycerol-3-phosphate synthase (EC 2.4.2.-, 4.1.3.-, 4.3.2.10), encoded by (fig|469381.5.peg.454) and (fig|469381.5.peg.452).
- D-erythro-imidazol-glycerol-phosphate → H2O + imidazole acetol-phosphate in the cytosol_0. D-erythro-1-(Imidazol-4-yl)glycerol 3-phosphate hydro-lyase (EC 4.2.1.19), encoded by fig|469381.5.peg.451.
- NAD + L-Histidinol ⇌ NADH + H+ + L-Histidinal in the cytosol_0. L-Histidinol:NAD+ oxidoreductase (EC 1.1.1.23), encoded by (fig|469381.5.peg.1518) or (fig|469381.5.peg.1518).
- H2O + NAD + L-Histidinal → NADH + 2 H+ + L-Histidine in the cytosol_0. L-Histidinal:NAD+ oxidoreductase (EC 1.1.1.23), encoded by (fig|469381.5.peg.1518) or (fig|469381.5.peg.1518).
- L-Histidine → NH3 + Urocanate in the cytosol_0. L histidine ammonia lyase urocanate forming (EC 4.3.1.3), encoded by fig|469381.5.peg.1526.
- H+ + 4-Imidazolone-5-propanoate ⇌ H2O + Urocanate in the cytosol_0. 4,5-Dihydro-4-oxo-5-imidazolepropanoate hydro-lyase (EC 4.2.1.49), encoded by fig|469381.5.peg.1520.
- H2O + H+ + 4-Imidazolone-5-propanoate → N-Formimino-L-glutamate in the cytosol_0. 4-imidazolone-5-propanoate amidohydrolase (EC 3.5.2.7), encoded by fig|469381.5.peg.1522.

Genes: fig|469381.5.peg.1941, fig|469381.5.peg.984, fig|469381.5.peg.1526, fig|469381.5.peg.450, fig|469381.5.peg.449, fig|469381.5.peg.1518, fig|469381.5.peg.455, fig|469381.5.peg.453, fig|469381.5.peg.1522, fig|469381.5.peg.454, fig|469381.5.peg.452, fig|469381.5.peg.1519, fig|469381.5.peg.1699, fig|469381.5.peg.1520, fig|469381.5.peg.451, fig|469381.5.peg.1523, fig|469381.5.peg.1962, fig|469381.5.peg.821